L-alanine degradation II (to D-lactate) in Isoalcanivorax pacificus
Subsystem of Alcanivorax-pacificus (paromita98/RECONSTRUCTION-OF-GENOME-SCALE-METABOLIC-MODEL), a genome-scale metabolic model of Isoalcanivorax pacificus. It holds 3 reactions and 2 genes.

1. (R)-Lactate:NAD+ oxidoreductase, EC 1.1.1.28
   NAD + D-Lactate ⇌ H+ + Pyruvate + NADH  (cytosol)

2. L-Alanine:2-oxoglutarate aminotransferase, EC 2.6.1.2
   2-Oxoglutarate + L-Alanine ⇌ Pyruvate + L-Glutamate  (cytosol)
   Genes: NZ_CP004387_1_1675642_1674452

3. L-Glutamate:NAD+ oxidoreductase (deaminating), EC 1.4.1.3
   H2O + NAD + L-Glutamate ⇌ H+ + NH3 + NADH + 2-Oxoglutarate  (cytosol)
   Genes: NZ_CP004387_1_4135373_4134042

Genes: NZ_CP004387_1_4135373_4134042, NZ_CP004387_1_1675642_1674452